A KEGG organism pathway
Organism: Streptomyces actuosus (Prokaryotes > Bacteria > Actinomycetota > Streptomyces)
Derived from the reference map by orthology, which does not show that the pathway is active here.
Only part of this genome's gene assignments is listed here.

## Reaction sequence 1
Step 1: Sulfate => Adenylyl sulfate. ATP + Sulfate <=> Diphosphate + Adenylyl sulfate (R00529, EC 2.7.7.4). Catalysed by sulfate adenylyltransferase subunit 1: DMT42_30065; sulfate adenylyltransferase subunit 2: DMT42_30070.
Step 2: Adenylyl sulfate => 3'-Phosphoadenylyl sulfate. ATP + Adenylyl sulfate <=> ADP + 3'-Phosphoadenylyl sulfate (R00509, EC 2.7.1.25). Catalysed by adenylylsulfate kinase: cysC (DMT42_30075).
Step 3: 3'-Phosphoadenylyl sulfate => Sulfite. Thioredoxin + 3'-Phosphoadenylyl sulfate <=> Thioredoxin disulfide + Sulfite + Adenosine 3',5'-bisphosphate (R02021, EC 1.8.4.8). Catalysed by phosphoadenosine phosphosulfate reductase: DMT42_30080.
Step 4: Sulfite => Hydrogen sulfide. Hydrogen sulfide + 6 Oxidized ferredoxin + 3 H2O <=> Sulfite + 6 Reduced ferredoxin + 6 H+ (R00859, EC 1.8.7.1). Catalysed by sulfite reductase (ferredoxin): DMT42_30090.

## Further reactions
Hydrogen sulfide => L-Cysteine. O-Acetyl-L-serine + Hydrogen sulfide <=> L-Cysteine + Acetate (R00897, EC 2.5.1.47). Catalysed by cysteine synthase: DMT42_04015.

## Other genes on the map
DMT42_23760: hypothetical protein [K16937; EC 1.8.5.2]

The pathway described above: Sulfur cycle - Streptomyces actuosus
KEGG pathway sact01320
Class: Pathway map

## Modules complete in this genome
Assimilatory sulfate reduction, sulfate => H2S (M00176)
